# Oxidative phosphorylation - Alteromonas sp. 4B03
KEGG pathway alts00190
Organism: Alteromonas sp. 4B03 (Prokaryotes > Bacteria > other Gammaproteobacteria > Alteromonas)
Projected from a reference pathway through KEGG orthologs, so not all of it need apply to this organism.
Only part of this genome's gene assignments is listed here.
Class: Metabolism > Energy metabolism

Reactions
Succinate + Quinone => Fumarate + Hydroquinone. Quinone + Succinate <=> Hydroquinone + Fumarate (R02164, EC 1.3.5.1). Catalysed by succinate dehydrogenase flavoprotein subunit: sdhA (VYL94_09455).

Other genes on the map
ccoO (VYL94_10075): cytochrome c oxidase cbb3-type subunit II [K00405]
atpE (VYL94_20080): F-type H+-transporting ATPase subunit c [K02110]
atpA (VYL94_20065): F-type H+/Na+-transporting ATPase subunit alpha [K02111; EC 7.1.2.2, 7.2.2.1]
atpD (VYL94_20055): F-type H+/Na+-transporting ATPase subunit beta [K02112; EC 7.1.2.2, 7.2.2.1]
ctaD (VYL94_19790): cytochrome c oxidase subunit I [K02274; EC 7.1.1.9]

Modules complete in this genome
Cytochrome c oxidase, cbb3-type (M00156)
Succinate dehydrogenase, prokaryotes (M00149)
Cytochrome c oxidase, prokaryotes (M00155)
F-type ATPase, prokaryotes and chloroplasts (M00157)
